L_lactis_310 (DriesClose/Validation-PaRMMoSaHN): (aminomethyl)phosphonate degradation
Organism: an organism or community that the file does not name
6 reactions and 5 genes.

reaction | equation | compartment | EC | gene rule | PMID
rxn00001_c0: diphosphate phosphohydrolase | H2O + PPi => 2 Phosphate + H+ | cytosol | 3.6.1.1 | MAHDIM_10275 | -
rxn00106_c0: Triphosphate phosphohydrolase | H2O + Triphosphate => PPi + Phosphate + H+ | cytosol | 3.6.1.1 | MAHDIM_10275 | -
rxn00139_c0: AMP:diphosphate phospho-D-ribosyltransferase | PRPP + Adenine => PPi + H+ + AMP | cytosol | 2.4.2.7 | MAHDIM_00525 or MAHDIM_03675 or MAHDIM_08255 | -
rxn00915_c0: GMP:diphosphate 5-phospho-alpha-D-ribosyltransferase | PRPP + Guanine => PPi + H+ + GMP | cytosol | 2.4.2.7 | MAHDIM_00525 or MAHDIM_03675 or MAHDIM_06525 or MAHDIM_08255 | -
rxn03039_c0: 1-(5'-Phosphoribosyl)-5-amino-4-imidazolecarboxamide:pyrophosphate phosphoribosyltransferase | PRPP + 5-Amino-4-imidazolecarboxyamide => PPi + H+ + AICAR | cytosol | 2.4.2.7 | MAHDIM_03675 | -
rxn12778_c0: adenine phosphoribosyltransferase | PPi + H+ + AICAR <=> PRPP + C04051 | cytosol | 2.4.2.7 | MAHDIM_03675 | -

Genes: MAHDIM_10275, MAHDIM_00525, MAHDIM_03675, MAHDIM_08255, MAHDIM_06525